# De Novo Triacylglycerol Biosynthesis TG(10:0/16:0/13:0) (SMP0026751, PW027626)

Organism: Homo sapiens
Category: Metabolite Pathway / Metabolic

## Description
A triglyceride (TG, triacylglycerol, TAG, or triacylglyceride) is an ester derived from glycerol and three fatty acids. Triglycerides are the main constituents of body fat in humans and other animals, as well as vegetable fat. They are also present in the blood to enable the bidirectional transference of adipose fat and blood glucose from the liver, and are a major component of human skin oils. (Wikipedia) De novo biosynthesis of triglycerides is also known as the phosphatidic acid pathway, and it is mainly associated with the liver and adipose tissue. All membrane-localized enzymes are coloured dark green in the image. First, dihydroxyacetone phosphate (or glycerone phosphate) from glycolysis is used by the cytosolic enzyme glycerol-3-phosphate dehydrogenase [NAD(+)] to synthesize sn-glycerol 3-phosphate. Second, the mitochondrial outer membrane enzyme glycerol-3-phosphate acyltransferase esterifies an acyl-group to the sn-1 position of sn-glycerol 3-phosphate to form 1-acyl-sn-glycerol 3-phosphate (lysophosphatidic acid or LPA). The next three steps are localized to the endoplasmic reticulum membrane. The enzyme 1-acyl-sn-glycerol-3-phosphate acyltransferase converts LPA into phosphatidic acid (1,2-diacyl-sn-glycerol 3-phosphate) by esterifying an acyl-group to the sn-2 position of the glycerol backbone. Next, magnesium-dependent phosphatidate phosphatase catalyzes the conversion of phosphatidic acid into diacylglycerol. Last, the enzyme diacylglycerol O-acyltransferase synthesizes triacylglycerol from diacylglycerol and a fatty acyl-CoA.

## Reactions and transport
1. NADH + Dihydroxyacetone phosphate + Hydrogen Ion => NAD + Glycerol 3-phosphate; enzyme: Glycerol-3-phosphate dehydrogenase [NAD(+)], cytoplasmic (GPD1)
2. Decanoyl-CoA + Glycerol 3-phosphate => Coenzyme A + LPA(10:0/0:0); enzyme: Glycerol-3-phosphate acyltransferase 1, mitochondrial (GPAM)
3. Palmityl-CoA + LPA(10:0/0:0) => Coenzyme A + PA(10:0/16:0); enzyme: 1-acyl-sn-glycerol-3-phosphate acyltransferase alpha (AGPAT1)
4. Water + PA(10:0/16:0) => DG(10:0/16:0/0:0) + Phosphate; enzyme: Phosphatidate phosphatase LPIN1 (LPIN1)
5. DG(10:0/16:0/0:0) + Tridecanoyl-CoA => Coenzyme A + TG(10:0/16:0/13:0); enzyme: Diacylglycerol O-acyltransferase 1 (DGAT1)

## Linked pathways
Glycolysis via Dihydroxyacetone phosphate

## Proteins
Glycerol-3-phosphate acyltransferase 1, mitochondrial (GPAM, Q9HCL2); Glycerol-3-phosphate dehydrogenase [NAD(+)], cytoplasmic (GPD1, P21695); 1-acyl-sn-glycerol-3-phosphate acyltransferase alpha (AGPAT1, Q99943); Diacylglycerol O-acyltransferase 1 (DGAT1, O75907); Phosphatidate phosphatase LPIN1 (LPIN1, Q14693)

## Metabolites
Coenzyme A; DG(10:0/16:0/0:0); Decanoyl-CoA; Dihydroxyacetone phosphate; Glycerol 3-phosphate; Hydrogen Ion; LPA(10:0/0:0); NAD; NADH; PA(10:0/16:0); Palmityl-CoA; Phosphate; TG(10:0/16:0/13:0); Tridecanoyl-CoA; Water

## References
PMID 18238778, PMID 21873652, PMID 16214399, PMID 8944226, PMID 24549054, PMID 7772607, PMID 14702039, PMID 17974005